S42_minglc_871_04-11-2021 (andreas-wagner-uzh/community-assembly-2022): Transport (part 3 of 3)
Organism: an organism or community that the file does not name
775 reactions.
The model file names no subsystems; reactions are grouped by the subsystem or pathway that their identifiers have in BiGG, VMH, KEGG or MetaCyc, so a group may be only a fragment of its pathway.

531. T_ECOLI_1589_METSOX2abcpp
   H2O [cytosol] + ATP [cytosol] + metsox-R-L [periplasm] => ADP [cytosol] + Phosphate [cytosol] + H+ [cytosol] + metsox-R-L [cytosol]

532. L-methionine R-oxide transport via ABC system (periplasm)
   H2O [cytosol] + ATP [cytosol] + metsox-R-L [periplasm] => ADP [cytosol] + Phosphate [cytosol] + H+ [cytosol] + L-methionine-R-sulfoxide; C15998 [cytosol]

533. ijo1366_T_ECOLI_2057_UDPGtex
   udpg [extracellular space] <=> udpg [periplasm]

534. ijo1366_T_ECOLI_1832_GTHRDtex
   gthrd [extracellular space] <=> gthrd [periplasm]

535. ijo1366_T_ECOLI_1571_GTHRDabcpp
   H2O [cytosol] + ATP [cytosol] + gthrd [periplasm] => ADP [cytosol] + Phosphate [cytosol] + GSH [cytosol] + H+ [cytosol]

536. ijo1366_T_ECOLI_1570_GTHRDabc2pp
   H2O [cytosol] + ATP [cytosol] + GSH [cytosol] => ADP [cytosol] + Phosphate [cytosol] + gthrd [periplasm] + H+ [cytosol]

537. ijo1366_T_ECOLI_1941_MALTTRtexi
   malttr [extracellular space] => malttr [periplasm]

538. ijo1366_T_ECOLI_1585_MALTTRabcpp
   H2O [cytosol] + ATP [cytosol] + malttr [periplasm] => ADP [cytosol] + Phosphate [cytosol] + H+ [cytosol] + malttr [cytosol]

539. T_ECOLI_282_DM_AACALD
   aacald [cytosol] => aacald [extracellular space]

540. ijo1366_T_ECOLI_1490_ALLtex
   all-D [extracellular space] <=> all-D [periplasm]

541. ijo1366_T_ECOLI_1491_ALLabcpp
   H2O [cytosol] + ATP [cytosol] + all-D [periplasm] => ADP [cytosol] + Phosphate [cytosol] + H+ [cytosol] + all-D [cytosol]

542. T_ECOLI_1783_GALCTNLtex
   galctn-L [extracellular space] <=> galctn-L [periplasm]

543. T_ECOLI_1784_GALCTNLt2pp
   H+ [periplasm] + galctn-L [periplasm] => H+ [cytosol] + galctn-L [cytosol]

544. ijo1366_T_ECOLI_1465_ACSERtpp
   O-Acetyl-L-serine [cytosol] => acser [periplasm]

545. ijo1366_T_ECOLI_2045_TREtex
   tre [extracellular space] <=> tre [periplasm]

546. ijo1366_T_ECOLI_2003_TREptspp
   Phosphoenolpyruvate [cytosol] + tre [periplasm] => Pyruvate [cytosol] + tre6p [cytosol]

547. ijo1366_T_ECOLI_1816_GLYBtex
   glyb [extracellular space] <=> glyb [periplasm]

548. ijo1366_T_ECOLI_1568_GLYBabcpp
   H2O [cytosol] + ATP [cytosol] + glyb [periplasm] => ADP [cytosol] + Phosphate [cytosol] + H+ [cytosol] + glyb [cytosol]

549. ijo1366_T_ECOLI_1817_GLYBt2pp
   H+ [periplasm] + glyb [periplasm] => H+ [cytosol] + glyb [cytosol]

550. ijo1366_ECOLI_1579_LIPACabcpp_nottransport
   H2O [cytosol] + ATP [cytosol] + Cold adapted KDO(2)-lipid (A) [cytosol] => ADP [cytosol] + Phosphate [cytosol] + H+ [cytosol] + lipa_cold [periplasm]

551. ECOLI_1931_CLIPAtex_nottransport
   lipa_cold [periplasm] => lipa_cold [extracellular space]

552. Cold lipid A transport via ABC system (periplasm to extracellular)
   H2O [cytosol] + ATP [cytosol] + lipa_cold [periplasm] => ADP [cytosol] + Phosphate [cytosol] + H+ [cytosol] + lipa_cold [extracellular space]

553. ijo1366_T_ECOLI_1741_FE3HOXtonex
   H+ [periplasm] + fe3hox [extracellular space] => H+ [cytosol] + fe3hox [periplasm]

554. ijo1366_T_ECOLI_1555_FE3HOXabcpp
   H2O [cytosol] + ATP [cytosol] + fe3hox [periplasm] => ADP [cytosol] + Phosphate [cytosol] + H+ [cytosol] + fe3hox [cytosol]

555. ijo1366_T_ECOLI_1869_PIt2rpp
   Phosphate [periplasm] + H+ [periplasm] <=> Phosphate [cytosol] + H+ [cytosol]

556. ijo1366_T_ECOLI_2006_PItex
   pi [extracellular space] <=> Phosphate [periplasm]

557. ijo1366_T_ECOLI_1939_MALTHXtexi
   malthx [extracellular space] => malthx [periplasm]

558. ijo1366_T_ECOLI_1583_MALTHXabcpp
   H2O [cytosol] + ATP [cytosol] + malthx [periplasm] => ADP [cytosol] + Phosphate [cytosol] + H+ [cytosol] + Maltohexaose [cytosol]

559. ijo1366_T_ECOLI_1688_CYTDtex
   cytd [extracellular space] <=> cytd [periplasm]

560. ijo1366_T_ECOLI_1690_CYTDt2rpp
   H+ [periplasm] + cytd [periplasm] <=> H+ [cytosol] + cytd [cytosol]

561. ijo1366_T_ECOLI_1689_CYTDt2pp
   H+ [periplasm] + cytd [periplasm] => H+ [cytosol] + cytd [cytosol]

562. ijo1366_T_ECOLI_1495_ANHGMtex
   anhgm [extracellular space] <=> anhgm [periplasm]

563. ijo1366_ECOLI_1496_AGMt2pp_nottransport
   H+ [periplasm] + anhgm [periplasm] => H+ [cytosol] + N-Acetyl-D-glucosamine(anhydrous)N-Acetylmuramic acid [cytosol]

564. ijo1366_T_ECOLI_2037_TCYNTtex
   tcynt [extracellular space] <=> tcynt [periplasm]

565. ijo1366_T_ECOLI_2047_TSULtex
   tsul [extracellular space] <=> tsul [periplasm]

566. ijo1366_T_ECOLI_1637_TSULabcpp
   H2O [cytosol] + ATP [cytosol] + tsul [periplasm] => ADP [cytosol] + Phosphate [cytosol] + H+ [cytosol] + tsul [cytosol]

567. ijo1366_T_ECOLI_1814_GLYALDtex
   glyald [extracellular space] <=> glyald [periplasm]

568. ijo1366_T_ECOLI_1815_GLYALDtpp
   glyald [periplasm] <=> glyald [cytosol]

569. ijo1366_T_ECOLI_2052_TYRtex
   tyr-L [extracellular space] <=> tyr-L [periplasm]

570. ijo1366_T_ECOLI_1886_TYRt2rpp
   H+ [periplasm] + tyr-L [periplasm] <=> H+ [cytosol] + L-Tyrosine [cytosol]

571. ijo1366_T_ECOLI_1834_GUAtex
   gua [extracellular space] <=> gua [periplasm]

572. ijo1366_T_ECOLI_1836_GUAtpp
   gua [periplasm] <=> gua [cytosol]

573. ijo1366_T_ECOLI_1835_GUAt2pp
   H+ [periplasm] + gua [periplasm] => H+ [cytosol] + gua [cytosol]

574. ijo1366_T_ECOLI_1404_2AGPE120tipp
   2agpe120 [periplasm] => 2-Acyl-sn-glycero-3-phosphoethanolamine (n-C12:0) [cytosol]

575. ijo1366_T_ECOLI_1919_INStex
   ins [extracellular space] <=> ins [periplasm]

576. ijo1366_T_ECOLI_1847_INSt2rpp
   H+ [periplasm] + ins [periplasm] <=> H+ [cytosol] + ins [cytosol]

577. ijo1366_T_ECOLI_1846_INSt2pp
   H+ [periplasm] + ins [periplasm] => H+ [cytosol] + ins [cytosol]

578. ijo1366_T_ECOLI_1482_DALAtex
   ala-D [extracellular space] <=> ala-D [periplasm]

579. ijo1366_T_ECOLI_1483_DALAt2pp
   H+ [periplasm] + ala-D [periplasm] => H+ [cytosol] + D-Alanine [cytosol]

580. ijo1366_T_ECOLI_1882_THYMt3pp
   H+ [periplasm] + thym [cytosol] => H+ [cytosol] + thym [periplasm]

581. ijo1366_T_ECOLI_1492_ALLTNtex
   alltn [extracellular space] <=> alltn [periplasm]

582. ijo1366_T_ECOLI_1493_ALLTNt2rpp
   H+ [periplasm] + alltn [periplasm] <=> H+ [cytosol] + alltn [cytosol]

583. ijo1366_T_ECOLI_1616_PG180abcpp
   H2O [cytosol] + ATP [cytosol] + Phosphatidylglycerol (dioctadecanoyl, n-C18:0) [cytosol] => ADP [cytosol] + Phosphate [cytosol] + H+ [cytosol] + pg180 [periplasm]

584. ijo1366_T_ECOLI_1771_G3PItex
   g3pi [extracellular space] <=> g3pi [periplasm]

585. ijo1366_T_ECOLI_1562_G3PIabcpp
   H2O [cytosol] + ATP [cytosol] + g3pi [periplasm] => ADP [cytosol] + Phosphate [cytosol] + H+ [cytosol] + g3pi [cytosol]

586. ijo1366_T_ECOLI_2038_THMtex
   thm [extracellular space] <=> thm [periplasm]

587. ijo1366_T_ECOLI_1635_THMabcpp
   H2O [cytosol] + ATP [cytosol] + thm [periplasm] => ADP [cytosol] + Phosphate [cytosol] + H+ [cytosol] + thm [cytosol]

588. ijo1366_T_ECOLI_1462_ACNAMtex
   acnam [extracellular space] <=> acnam [periplasm]

589. ijo1366_T_ECOLI_1463_ACNAMt2pp
   H+ [periplasm] + acnam [periplasm] => H+ [cytosol] + acnam [cytosol]

590. ijo1366_T_ECOLI_1980_NMNtex
   nmn [extracellular space] <=> nmn [periplasm]

591. ijo1366_T_ECOLI_1899_NMNt7pp
   H2O [cytosol] + nmn [periplasm] => H+ [cytosol] + ribose-5-phosphate [cytosol] + Nicotinamide [cytosol]

592. ijo1366_T_ECOLI_1981_NMNPtpp
   nmn [periplasm] => Nicotinamide ribonucleotide [cytosol]

593. ijo1366_T_ECOLI_1611_PG120abcpp
   H2O [cytosol] + ATP [cytosol] + Phosphatidylglycerol (didodecanoyl, n-C12:0) [cytosol] => ADP [cytosol] + Phosphate [cytosol] + H+ [cytosol] + pg120 [periplasm]

594. ijo1366_T_ECOLI_2059_UDPGLCURtex
   udpglcur [extracellular space] <=> udpglcur [periplasm]

595. T_ECOLI_270_DM_5DRIB
   5'-deoxyribose [cytosol] => 5'-deoxyribose [extracellular space]

596. ijo1366_T_ECOLI_2072_XYLtex
   xyl-D [extracellular space] <=> xyl-D [periplasm]

597. ijo1366_T_ECOLI_1640_XYLabcpp
   H2O [cytosol] + ATP [cytosol] + xyl-D [periplasm] => ADP [cytosol] + Phosphate [cytosol] + H+ [cytosol] + xyl-D [cytosol]

598. ijo1366_T_ECOLI_1894_XYLt2pp
   H+ [periplasm] + xyl-D [periplasm] => H+ [cytosol] + xyl-D [cytosol]

599. ijo1366_T_ECOLI_1411_2AGPG120tipp
   2agpg120 [periplasm] => 2-Acyl-sn-glycero-3-phosphoglycerol (n-C12:0) [cytosol]

600. ijo1366_T_ECOLI_2004_PHEtex
   phe-L [extracellular space] <=> phe-L [periplasm]

601. ijo1366_T_ECOLI_1868_PHEt2rpp
   phe-L [periplasm] + H+ [periplasm] <=> L-Phenylalanine [cytosol] + H+ [cytosol]

602. ijo1366_ECOLI_2055_UDCPPtppi_nottransport
   udcpp [periplasm] => Undecaprenylphosphate [cytosol]

603. ijo1366_T_ECOLI_1825_GLYCLTtex
   glyclt [extracellular space] <=> glyclt [periplasm]

604. ijo1366_T_ECOLI_1943_MANtex
   man [extracellular space] <=> man [periplasm]

605. ijo1366_T_ECOLI_1944_MANptspp
   Phosphoenolpyruvate [cytosol] + man [periplasm] => Pyruvate [cytosol] + man6p [cytosol]

606. ijo1366_T_ECOLI_1698_DDCAtexi
   ddca [extracellular space] => ddca [periplasm]

607. ijo1366_ECOLI_1530_FACOAL120t2pp_nottransport
   ATP [cytosol] + CoA [cytosol] + H+ [periplasm] + ddca [periplasm] => PPi [cytosol] + AMP [cytosol] + H+ [cytosol] + ddcacoa [cytosol]

608. ijo1366_T_ECOLI_1467_ADEtex
   ade [extracellular space] <=> ade [periplasm]

609. ijo1366_T_ECOLI_1468_ADEt2rpp
   H+ [periplasm] + ade [periplasm] <=> H+ [cytosol] + Adenine [cytosol]

610. ijo1366_T_ECOLI_1733_FE2tex
   fe2 [extracellular space] <=> Fe2+ [periplasm]

611. ijo1366_T_ECOLI_1551_FE2abcpp
   H2O [cytosol] + ATP [cytosol] + Fe2+ [periplasm] => ADP [cytosol] + Phosphate [cytosol] + Fe2+ [cytosol] + H+ [cytosol]

612. ijo1366_T_ECOLI_1732_FE2t3pp
   Fe2+ [cytosol] + H+ [periplasm] => Fe2+ [periplasm] + H+ [cytosol]

613. ijo1366_T_ECOLI_1735_FE2t2pp
   Fe2+ [periplasm] + H+ [periplasm] => Fe2+ [cytosol] + H+ [cytosol]

614. ijo1366_T_ECOLI_1734_FE2tpp
   Fe2+ [periplasm] => Fe2+ [cytosol]

615. ijo1366_T_ECOLI_1829_GSNtex
   gsn [extracellular space] <=> gsn [periplasm]

616. ijo1366_T_ECOLI_1830_GSNt2pp
   H+ [periplasm] + gsn [periplasm] => H+ [cytosol] + gsn [cytosol]

617. ijo1366_T_ECOLI_2068_XANtex
   xan [extracellular space] <=> xan [periplasm]

618. ijo1366_T_ECOLI_1892_XANt2pp
   H+ [periplasm] + xan [periplasm] => H+ [cytosol] + xan [cytosol]

619. ijo1366_T_ECOLI_2069_XANtpp
   xan [periplasm] <=> xan [cytosol]

620. ijo1366_T_ECOLI_2054_UACGAMtex
   uacgam [extracellular space] <=> uacgam [periplasm]

621. ijo1366_T_ECOLI_1699_DGMPtex
   dgmp [extracellular space] <=> dGMP [periplasm]

622. ijo1366_T_ECOLI_1767_G1Ptex
   g1p [extracellular space] <=> g1p [periplasm]

623. ijo1366_T_ECOLI_1623_PGP180abcpp
   H2O [cytosol] + ATP [cytosol] + Phosphatidylglycerophosphate (dioctadecanoyl, n-C18:0) [cytosol] => ADP [cytosol] + Phosphate [cytosol] + H+ [cytosol] + pgp180 [periplasm]

624. ijo1366_T_ECOLI_1643_BUTtex
   but [extracellular space] <=> but [periplasm]

625. ijo1366_T_ECOLI_1644_BUTt2rpp
   H+ [periplasm] + but [periplasm] <=> H+ [cytosol] + but [cytosol]

626. ijo1366_T_ECOLI_1600_PA160abcpp
   H2O [cytosol] + ATP [cytosol] + 1,2-dihexadecanoyl-sn-glycerol 3-phosphate [cytosol] => ADP [cytosol] + Phosphate [cytosol] + H+ [cytosol] + pa160 [periplasm]

627. ijo1366_T_ECOLI_1945_MAN6Ptex
   man6p [extracellular space] <=> man6p [periplasm]

628. ijo1366_T_ECOLI_1946_MAN6Pt6_2pp
   2 Phosphate [cytosol] + man6p [periplasm] => 2 Phosphate [periplasm] + man6p [cytosol]

629. ijo1366_T_ECOLI_2013_PROtex
   pro-L [extracellular space] <=> pro-L [periplasm]

630. ijo1366_T_ECOLI_1627_PROabcpp
   H2O [cytosol] + ATP [cytosol] + pro-L [periplasm] => ADP [cytosol] + Phosphate [cytosol] + H+ [cytosol] + L-Proline [cytosol]

631. ijo1366_T_ECOLI_2008_PPAtex
   ppa [extracellular space] <=> ppa [periplasm]

632. ijo1366_T_ECOLI_2036_TAURtex
   taur [extracellular space] <=> taur [periplasm]

633. ijo1366_T_ECOLI_1634_TAURabcpp
   H2O [cytosol] + ATP [cytosol] + taur [periplasm] => ADP [cytosol] + Phosphate [cytosol] + H+ [cytosol] + taur [cytosol]

634. ijo1366_T_ECOLI_1930_LEUtex
   leu-L [extracellular space] <=> leu-L [periplasm]

635. ijo1366_T_ECOLI_1578_LEUabcpp
   H2O [cytosol] + ATP [cytosol] + leu-L [periplasm] => ADP [cytosol] + Phosphate [cytosol] + H+ [cytosol] + L-Leucine [cytosol]

636. ijo1366_T_ECOLI_1854_LEUt2rpp
   H+ [periplasm] + leu-L [periplasm] <=> H+ [cytosol] + L-Leucine [cytosol]

637. ijo1366_T_ECOLI_1982_NOtex
   no [extracellular space] <=> no [periplasm]

638. ijo1366_T_ECOLI_1983_NOtpp
   no [periplasm] <=> no [cytosol]

639. ijo1366_T_ECOLI_1409_2AGPE180tipp
   2agpe180 [periplasm] => 2-Acyl-sn-glycero-3-phosphoethanolamine (n-C18:0) [cytosol]

640. ijo1366_T_ECOLI_1669_CPGNtonex
   H+ [periplasm] + cpgn [extracellular space] => H+ [cytosol] + cpgn [periplasm]

641. ijo1366_T_ECOLI_1541_CPGNabcpp
   H2O [cytosol] + ATP [cytosol] + cpgn [periplasm] => ADP [cytosol] + Phosphate [cytosol] + H+ [cytosol] + cpgn [cytosol]

642. ijo1366_T_ECOLI_1715_DTMPtex
   dtmp [extracellular space] <=> dtmp [periplasm]

643. ECOLI_1720_ENLIPAtex_nottransport
   enlipa [periplasm] => enlipa [extracellular space]

644. ijo1366_T_ECOLI_1484_ALAtex
   ala-L [extracellular space] <=> L-Alanine [periplasm]

645. ijo1366_T_ECOLI_1486_ALAt2pp
   L-Alanine [periplasm] + H+ [periplasm] => L-Alanine [cytosol] + H+ [cytosol]

646. ijo1366_T_ECOLI_1485_ALAabcpp
   H2O [cytosol] + ATP [cytosol] + L-Alanine [periplasm] => ADP [cytosol] + Phosphate [cytosol] + L-Alanine [cytosol] + H+ [cytosol]

647. ijo1366_T_ECOLI_1958_MNtex
   mn2 [extracellular space] <=> mn2 [periplasm]

648. ijo1366_T_ECOLI_1959_MN2tpp
   mn2 [periplasm] => Manganese [cytosol]

649. ijo1366_T_ECOLI_1861_MN2t3pp
   Manganese [cytosol] + H+ [periplasm] => mn2 [periplasm] + H+ [cytosol]

650. ijo1366_T_ECOLI_1862_MNt2pp
   mn2 [periplasm] + H+ [periplasm] => Manganese [cytosol] + H+ [cytosol]

651. ijo1366_T_ECOLI_1748_FEOXAMtonex
   H+ [periplasm] + feoxam [extracellular space] => H+ [cytosol] + feoxam [periplasm]

652. ijo1366_T_ECOLI_1558_FEOXAMabcpp
   H2O [cytosol] + ATP [cytosol] + feoxam [periplasm] => ADP [cytosol] + Phosphate [cytosol] + H+ [cytosol] + Generic ferrioxamine-Fe-III [cytosol]

653. ijo1366_T_ECOLI_1808_GLUtex
   glu-L [extracellular space] <=> glu-L [periplasm]

654. ijo1366_T_ECOLI_1567_GLUabcpp
   H2O [cytosol] + ATP [cytosol] + glu-L [periplasm] => ADP [cytosol] + Phosphate [cytosol] + L-Glutamate [cytosol] + H+ [cytosol]

655. ijo1366_T_ECOLI_1408_2AGPE161tipp
   2agpe161 [periplasm] => 2-Acyl-sn-glycero-3-phosphoethanolamine (n-C16:1) [cytosol]

656. ijo1366_T_ECOLI_1848_Kt3pp
   H+ [periplasm] + K+ [cytosol] => H+ [cytosol] + k [periplasm]

657. ijo1366_T_ECOLI_1614_PG160abcpp
   H2O [cytosol] + ATP [cytosol] + Phosphatidylglycerol (dihexadecanoyl, n-C16:0) [cytosol] => ADP [cytosol] + Phosphate [cytosol] + H+ [cytosol] + pg160 [periplasm]

658. ijo1366_T_ECOLI_1999_PACALDtex
   pacald [extracellular space] <=> pacald [periplasm]

659. ijo1366_T_ECOLI_1867_PACALDt2rpp
   H+ [periplasm] + pacald [periplasm] <=> H+ [cytosol] + pacald [cytosol]

660. ijo1366_T_ECOLI_1478_AKGtex
   akg [extracellular space] <=> akg [periplasm]

661. ijo1366_T_ECOLI_1479_AKGt2rpp
   akg [periplasm] + H+ [periplasm] <=> 2-Oxoglutarate [cytosol] + H+ [cytosol]

662. ijo1366_T_ECOLI_1605_PE140abcpp
   H2O [cytosol] + ATP [cytosol] + Phosphatidylethanolamine (ditetradecanoyl, n-C14:0) [cytosol] => ADP [cytosol] + Phosphate [cytosol] + H+ [cytosol] + pe140 [periplasm]

663. ijo1366_T_ECOLI_1446_ACtex
   ac [extracellular space] <=> ac [periplasm]

664. ijo1366_T_ECOLI_2021_RMNtex
   rmn [extracellular space] <=> rmn [periplasm]

665. ijo1366_T_ECOLI_1875_RMNtpp
   H+ [periplasm] + rmn [periplasm] => H+ [cytosol] + rmn [cytosol]

666. ijo1366_T_ECOLI_1736_FE3tex
   fe3 [extracellular space] <=> fe3 [periplasm]

667. ijo1366_T_ECOLI_1552_FE3abcpp
   H2O [cytosol] + ATP [cytosol] + fe3 [periplasm] => ADP [cytosol] + Phosphate [cytosol] + H+ [cytosol] + fe3 [cytosol]

668. ijo1366_T_ECOLI_1488_ALAALAtex
   alaala [extracellular space] <=> alaala [periplasm]

669. ijo1366_T_ECOLI_1489_ALAALAabcpp
   H2O [cytosol] + ATP [cytosol] + alaala [periplasm] => ADP [cytosol] + Phosphate [cytosol] + H+ [cytosol] + alaala [cytosol]

670. ijo1366_T_ECOLI_1960_MNLtex
   mnl [extracellular space] <=> mnl [periplasm]

671. ijo1366_T_ECOLI_1961_MNLptspp
   Phosphoenolpyruvate [cytosol] + mnl [periplasm] => Pyruvate [cytosol] + mnl1p [cytosol]

672. ijo1366_T_ECOLI_1661_CO2tex
   co2 [extracellular space] <=> co2 [periplasm]

673. ijo1366_T_ECOLI_1399_23CUMPtex
   23cump [extracellular space] <=> 23cump [periplasm]

674. ijo1366_ECOLI_1498_AGM4Pt2pp_nottransport
   H+ [periplasm] + anhgm4p [periplasm] => H+ [cytosol] + anhgm4p [cytosol]

675. ijo1366_T_ECOLI_1694_DCAtex
   dca [extracellular space] <=> dca [periplasm]

676. ijo1366_ECOLI_1529_FACOAL100t2pp_nottransport
   ATP [cytosol] + CoA [cytosol] + H+ [periplasm] + dca [periplasm] => PPi [cytosol] + AMP [cytosol] + H+ [cytosol] + Decanoyl-CoA [cytosol]

677. ijo1366_T_ECOLI_1454_ACGAL1Ptex
   acgal1p [extracellular space] <=> acgal1p [periplasm]

678. ijo1366_T_ECOLI_1768_G3PCtex
   g3pc [extracellular space] <=> g3pc [periplasm]

679. ijo1366_T_ECOLI_1559_G3PCabcpp
   H2O [cytosol] + ATP [cytosol] + g3pc [periplasm] => ADP [cytosol] + Phosphate [cytosol] + H+ [cytosol] + g3pc [cytosol]

680. ijo1366_T_ECOLI_1500_ARBtex
   arab-L [extracellular space] <=> arab-L [periplasm]

681. ijo1366_T_ECOLI_1502_ARBt2rpp
   H+ [periplasm] + arab-L [periplasm] <=> H+ [cytosol] + arab-L [cytosol]

682. ijo1366_T_ECOLI_1499_ARBt3ipp
   H+ [periplasm] + arab-L [cytosol] => H+ [cytosol] + arab-L [periplasm]

683. ijo1366_T_ECOLI_1501_ARBabcpp
   H2O [cytosol] + ATP [cytosol] + arab-L [periplasm] => ADP [cytosol] + Phosphate [cytosol] + H+ [cytosol] + arab-L [cytosol]

684. T_ECOLI_1503_ARBTNtonex
   H+ [periplasm] + arbtn [extracellular space] => H+ [cytosol] + arbtn [periplasm]

685. T_ECOLI_1504_ARBTNabcpp
   H2O [cytosol] + ATP [cytosol] + arbtn [periplasm] => ADP [cytosol] + Phosphate [cytosol] + H+ [cytosol] + arbtn [cytosol]

686. ijo1366_T_ECOLI_1449_ACACtex
   acac [extracellular space] <=> acac [periplasm]

687. ijo1366_T_ECOLI_1450_ACACt2pp
   H+ [periplasm] + acac [periplasm] <=> H+ [cytosol] + acac [cytosol]

688. ijo1366_T_ECOLI_1601_PA161abcpp
   H2O [cytosol] + ATP [cytosol] + 1,2-dihexadec-9-enoyl-sn-glycerol 3-phosphate [cytosol] => ADP [cytosol] + Phosphate [cytosol] + H+ [cytosol] + pa161 [periplasm]

689. ijo1366_T_ECOLI_1518_ASPtex
   asp-L [extracellular space] <=> asp-L [periplasm]

690. ijo1366_T_ECOLI_1520_ASPt2_3pp
   asp-L [periplasm] + 3 H+ [periplasm] => L-Aspartate [cytosol] + 3 H+ [cytosol]

691. ijo1366_ASPt2pp_copy2
   asp-L [periplasm] + H+ [periplasm] <=> L-Aspartate [cytosol] + H+ [cytosol]

692. ijo1366_T_ECOLI_1522_ASPt2pp
   asp-L [periplasm] + H+ [periplasm] => L-Aspartate [cytosol] + H+ [cytosol]

693. ijo1366_T_ECOLI_1519_ASPt2_2pp
   asp-L [periplasm] + 2 H+ [periplasm] => L-Aspartate [cytosol] + 2 H+ [cytosol]

694. ijo1366_T_ECOLI_1521_ASPabcpp
   H2O [cytosol] + ATP [cytosol] + asp-L [periplasm] => ADP [cytosol] + Phosphate [cytosol] + L-Aspartate [cytosol] + H+ [cytosol]

695. T_ECOLI_1953_METSOX1tex
   metsox-S-L [extracellular space] <=> metsox-S-L [periplasm]

696. T_ECOLI_1590_METSOX1abcpp
   H2O [cytosol] + ATP [cytosol] + metsox-S-L [periplasm] => ADP [cytosol] + Phosphate [cytosol] + H+ [cytosol] + metsox-S-L [cytosol]

697. ijo1366_T_ECOLI_1620_PGP141abcpp
   H2O [cytosol] + ATP [cytosol] + Phosphatidylglycerophosphate (ditetradec-7-enoyl, n-C14:1) [cytosol] => ADP [cytosol] + Phosphate [cytosol] + H+ [cytosol] + pgp141 [periplasm]

698. ijo1366_T_ECOLI_1923_D_LACtex
   D-Lactate [extracellular space] <=> lac-D [periplasm]

699. ijo1366_T_ECOLI_1850_D_LACt2pp
   H+ [periplasm] + lac-D [periplasm] <=> H+ [cytosol] + lac-D [cytosol]

700. ijo1366_T_ECOLI_1431_34dhpactex
   34dhpac [extracellular space] <=> 34dhpac [periplasm]

701. ijo1366_T_ECOLI_1679_CUtex
   cu [extracellular space] <=> cu [periplasm]

702. ijo1366_T_ECOLI_1386_12DGR180tipp
   12dgr180 [periplasm] => 1,2-Diacyl-sn-glycerol (dioctadecanoyl, n-C18:0) [cytosol]

703. ijo1366_T_ECOLI_1405_2AGPE140tipp
   2agpe140 [periplasm] => 2-Acyl-sn-glycero-3-phosphoethanolamine (n-C14:0) [cytosol]

704. ijo1366_T_ECOLI_1645_BUTSO3tex
   butso3 [extracellular space] <=> butso3 [periplasm]

705. ijo1366_T_ECOLI_1523_BUTSO3abcpp
   H2O [cytosol] + ATP [cytosol] + butso3 [periplasm] => ADP [cytosol] + Phosphate [cytosol] + H+ [cytosol] + Butanesulfonate [cytosol]

706. ijo1366_T_ECOLI_1716_DUMPtex
   dump [extracellular space] <=> dump [periplasm]

707. ijo1366_T_ECOLI_1993_OCDCAtexi
   ocdca [extracellular space] => ocdca [periplasm]

708. ijo1366_ECOLI_1534_FACOAL180t2pp_nottransport
   ATP [cytosol] + CoA [cytosol] + H+ [periplasm] + ocdca [periplasm] => PPi [cytosol] + AMP [cytosol] + H+ [cytosol] + stcoa [cytosol]

709. ijo1366_T_ECOLI_2042_THMDtex
   thymd [extracellular space] <=> thymd [periplasm]

710. ijo1366_T_ECOLI_1883_THMDt2pp
   H+ [periplasm] + thymd [periplasm] => H+ [cytosol] + thymd [cytosol]

711. ijo1366_T_ECOLI_1884_THMDt2rpp
   H+ [periplasm] + thymd [periplasm] <=> H+ [cytosol] + thymd [cytosol]

712. 3-hydroxypropionate transport via diffusion (extracellular to periplasm)
   3-Hydroxypropanoate; C01013 [extracellular space] <=> 3-Hydroxypropanoate; C01013 [periplasm]

713. 3-hydroxypropionate transport via proton symport (periplasm)
   H+ [cytosol] + 3hpp [cytosol] => 3-Hydroxypropanoate; C01013 [periplasm] + H+ [periplasm]

714. 5-Methylthio-D-ribose transport via proton diffusion (extracellular to periplasm)
   5-Methylthio-D-ribose; C03089 [extracellular space] <=> 5-Methylthio-D-ribose; C03089 [periplasm]

715. 5-Methylthio-D-ribose transport via proton symport (periplasm)
   H+ [cytosol] + 5mtr [cytosol] => 5-Methylthio-D-ribose; C03089 [periplasm] + H+ [periplasm]

716. Arabinose modified core oligosaccharide lipid A transport via ABC system (periplasm to extracellular)
   H2O [cytosol] + ATP [cytosol] + acolipa [periplasm] => ADP [cytosol] + Phosphate [cytosol] + H+ [cytosol] + acolipa [extracellular space]

717. Aerobactin transport via ton system (extracellular)
   H+ [periplasm] + Aerobactin [extracellular space] => H+ [cytosol] + Aerobactin [periplasm]

718. Aerobactin transport via ABC system (periplasm)
   H2O [cytosol] + ATP [cytosol] + Aerobactin [periplasm] => ADP [cytosol] + Phosphate [cytosol] + H+ [cytosol] + Aerobactin [cytosol]

719. Arbutin transport via diffusion (extracellular to periplasm)
   Arbutin; C06186 [extracellular space] => Arbutin; C06186 [periplasm]

720. Arbutin transport via PEP:Pyr PTS (periplasm)
   Phosphoenolpyruvate [cytosol] + Arbutin; C06186 [periplasm] => Pyruvate [cytosol] + arbt6p [cytosol]

721. Biotin transport via diffusion (extracellular to periplasm)
   Biotin; C00120 [extracellular space] <=> Biotin; C00120 [periplasm]

722. Biotin transport via proton symport (periplasm)
   H+ [periplasm] + Biotin; C00120 [periplasm] => H+ [cytosol] + btn [cytosol]

723. Chitobiose transport via diffusion (extracellular to periplasm)
   N,N'-diacetylchitobiose; C01674 [extracellular space] <=> N,N'-diacetylchitobiose; C01674 [periplasm]

724. Chitobiose transport via PEP:Pyr PTS (periplasm)
   Phosphoenolpyruvate [cytosol] + N,N'-diacetylchitobiose; C01674 [periplasm] => Pyruvate [cytosol] + Diacetylchitobiose-6-phosphate [cytosol]

725. Chloride (Cl-1) transport via diffusion (extracellular to periplasm)
   Chloride; C00698 [extracellular space] <=> Chloride; C00698 [periplasm]

726. Chloride transport out via proton antiport (2:1) (periplasm)
   H+ [cytosol] + 2 Chloride; C00698 [periplasm] => H+ [periplasm] + 2 cl [cytosol]

727. Core oligosaccharide lipid A diphosphate transport via ABC system (periplasm to extracellular)
   H2O [cytosol] + ATP [cytosol] + Core oligosaccharide lipid A diphosphate [periplasm] => ADP [cytosol] + Phosphate [cytosol] + H+ [cytosol] + Core oligosaccharide lipid A diphosphate [extracellular space]

728. Enterobacterial common antigen (x4) core oligosaccharide lipid A transport via ABC system (periplasm to extracellular)
   H2O [cytosol] + ATP [cytosol] + eca4colipa [periplasm] => ADP [cytosol] + Phosphate [cytosol] + H+ [cytosol] + eca4colipa [extracellular space]

729. Phosphoethanolamine lipid A transport via ABC system (periplasm to extracellular)
   H2O [cytosol] + ATP [cytosol] + enlipa [periplasm] => ADP [cytosol] + Phosphate [cytosol] + H+ [cytosol] + enlipa [extracellular space]

730. Fe(III)hydroxamate unloaded secretion
   H+ [periplasm] + fe3hox-un [cytosol] => H+ [cytosol] + fe3hox-un [periplasm]

731. Ferrichrome (minus Fe) secretion (to periplasm)
   H+ [periplasm] + fecrm-un [cytosol] => H+ [cytosol] + fecrm-un [periplasm]

732. Ferroxamine (minus Fe3) secretion (to periplasm)
   H+ [periplasm] + feoxam-un [cytosol] => H+ [cytosol] + feoxam-un [periplasm]

733. L-galactonate transport via diffusion (extracellular to periplasm)
   L-Galactonate; C15930 [extracellular space] <=> L-Galactonate; C15930 [periplasm]

734. L-galactonate transport via proton symport (periplasm)
   H+ [periplasm] + L-Galactonate; C15930 [periplasm] => H+ [cytosol] + galctn-L [cytosol]

735. L-alanyl-D-glutamate transport via diffusion (extracellular to periplasm)
   L-alanine-D-glutamate [extracellular space] <=> L-alanine-D-glutamate [periplasm]

736. L-alanyl-D-glutamate transport in via proton symport (periplasm)
   H+ [periplasm] + L-alanine-D-glutamate [periplasm] => H+ [cytosol] + L-alanine-D-glutamate [cytosol]

737. L-alanyl-L-glutamate transport via diffusion (extracellular to periplasm)
   L-alanine-L-glutamate [extracellular space] <=> L-alanine-L-glutamate [periplasm]

738. L-alanyl-L-glutamate transport in via proton symport (periplasm)
   H+ [periplasm] + L-alanine-L-glutamate [periplasm] => H+ [cytosol] + L-alanine-L-glutamate [cytosol]

739. Lipoate transport via diffusion (extracellular to periplasm)
   Lipoate; C00725 [extracellular space] <=> Lipoate; C00725 [periplasm]

740. Lipoate transport via proton symport (periplasm)
   H+ [periplasm] + Lipoate; C00725 [periplasm] => H+ [cytosol] + lipoate [cytosol]

741. Methanol transport via diffusion (extracellular to periplasm)
   Methanol; C00132 [extracellular space] <=> Methanol; C00132 [periplasm]

742. Methanol reversible transport via diffusion (periplasm)
   Methanol; C00132 [periplasm] <=> meoh [cytosol]

743. L-methionine S-oxide diffusion (extracellular)
   metsox_S__L_e; L-Methionine Sulfoxide [extracellular space] <=> metsox_S__L_p; L-Methionine Sulfoxide [periplasm]

744. L-methionine S-oxide transport via ABC system (periplasm)
   H2O [cytosol] + ATP [cytosol] + metsox_S__L_p; L-Methionine Sulfoxide [periplasm] => ADP [cytosol] + Phosphate [cytosol] + H+ [cytosol] + metsox-S-L [cytosol]

745. Murein polymerizing transglycosylase
   2 uaagmda [cytosol] => 2 H+ [cytosol] + 2 udcpdp [cytosol] + murein5p5p [periplasm]

746. Pyridoxamine transport via diffusion (extracellular)
   Pyridoxamine; C00534 [extracellular space] <=> Pyridoxamine; C00534 [periplasm]

747. Pyridoxamine import
   Pyridoxamine; C00534 [periplasm] => pydam [cytosol]

748. Pyridoxine transport via diffusion (extracellular)
   Pyridoxine; C00314 [extracellular space] <=> Pyridoxine; C00314 [periplasm]

749. Pyridoxine import
   Pyridoxine; C00314 [periplasm] => pydxn [cytosol]

750. Pyridoxal transport via diffusion (extracellular)
   Pyridoxal; C00250 [extracellular space] <=> Pyridoxal; C00250 [periplasm]

751. Pyridoxal import
   Pyridoxal; C00250 [periplasm] => pydx [cytosol]

752. Quinate transport via diffusion (extracellular to periplasm)
   Quinate; C00296 [extracellular space] <=> Quinate; C00296 [periplasm]

753. Quinate transport (periplasm)
   Quinate; C00296 [periplasm] <=> quin [cytosol]

754. D-tartrate transport via diffusion (extracellular to periplasm)
   D-tartrate; C02107 [extracellular space] <=> D-tartrate; C02107 [periplasm]

755. D-tartrate transport via proton symport (3 H) (periplasm)
   3 H+ [periplasm] + D-tartrate; C02107 [periplasm] => 3 H+ [cytosol] + tartr-D [cytosol]

756. ijo1366_T_ECOLI_1526_CD2abcpp
   H2O [cytosol] + ATP [cytosol] + cd2 [cytosol] => ADP [cytosol] + Phosphate [cytosol] + H+ [cytosol] + cd2 [periplasm]

757. ijo1366_T_ECOLI_1653_CD2tpp
   cd2 [periplasm] => cd2 [cytosol]

758. ijo1366_T_ECOLI_1651_CD2t3pp
   H+ [periplasm] + cd2 [cytosol] => H+ [cytosol] + cd2 [periplasm]

759. ijo1366_T_ECOLI_1672_CRNt8pp
   crn [periplasm] + crn-D [cytosol] => crn [cytosol] + crn-D [periplasm]

760. ijo1366_T_ECOLI_1542_CRNDabcpp
   H2O [cytosol] + ATP [cytosol] + crn-D [periplasm] => ADP [cytosol] + Phosphate [cytosol] + H+ [cytosol] + crn-D [cytosol]

761. ijo1366_T_ECOLI_1670_CRNDt2rpp
   H+ [periplasm] + crn-D [periplasm] <=> H+ [cytosol] + crn-D [cytosol]

762. Chloramphenicol transport via diffusion (extracellular to periplasm)
   Chloramphenicol; C00918 [extracellular space] <=> Chloramphenicol; C00918 [periplasm]

763. Chloramphenicol transport via TolC system
   H+ [periplasm] + Chloramphenicol; C00918 [periplasm] => H+ [cytosol] + Chloramphenicol; C00918 [extracellular space]

764. Doxorubicin transport via diffusion (extracellular to periplasm)
   Doxorubicin; C01661 [extracellular space] <=> Doxorubicin; C01661 [periplasm]

765. Doxorubicin transport via TolC system
   H+ [periplasm] + Doxorubicin; C01661 [periplasm] => H+ [cytosol] + Doxorubicin; C01661 [extracellular space]

766. Fusidic acid transport via diffusion (extracellular to periplasm)
   Fusidic acid; C06694 [extracellular space] <=> Fusidic acid; C06694 [periplasm]

767. Fusidic acid transport via TolC system
   H+ [periplasm] + Fusidic acid; C06694 [periplasm] => H+ [cytosol] + Fusidic acid; C06694 [extracellular space]

768. Minocycline transport via diffusion (extracellular to periplasm)
   Minocycline; C07225 [extracellular space] <=> Minocycline; C07225 [periplasm]

769. Minocycline transport via TolC system
   H+ [periplasm] + Minocycline; C07225 [periplasm] => H+ [cytosol] + Minocycline; C07225 [extracellular space]

770. Novobiocin transport via diffusion (extracellular to periplasm)
   Novobiocin; C05080 [extracellular space] <=> Novobiocin; C05080 [periplasm]

771. Novobiocin transport via TolC system
   H+ [periplasm] + Novobiocin; C05080 [periplasm] => H+ [cytosol] + Novobiocin; C05080 [extracellular space]

772. Rifampin transport via diffusion (extracellular to periplasm)
   Rifampin; C06688 [extracellular space] <=> Rifampin; C06688 [periplasm]

773. Rifampin transport via TolC system
   H+ [periplasm] + Rifampin; C06688 [periplasm] => H+ [cytosol] + Rifampin; C06688 [extracellular space]

774. Tetracycline transport via diffusion (extracellular to periplasm)
   Tetracycline; C06570 [extracellular space] <=> Tetracycline; C06570 [periplasm]

775. Tetracycline transport via TolC system
   H+ [periplasm] + Tetracycline; C06570 [periplasm] => H+ [cytosol] + Tetracycline; C06570 [extracellular space]